Organism: Succinivibrio dextrinosolvens H5
Category: Metabolic
Propagated by homology from PW000774

Description
Taurine enters into the cytoplasm through a taurine ATP-binding cassette (ABC) transporters. Once inside, the enzyme taurine dioxygenase encourages the interaction between taurine, oxoglutaric acid and oxygen resulting in the release of succinic acid, sulfite, aminoacetaldehyde, and carbon dioxide.

Pathway: Taurine Metabolism (PW393555)